# Cardiolipin Biosynthesis CL(a-13:0/i-21:0/i-18:0/i-14:0) (SMP0048377, PW049283)

Organism: Homo sapiens
Category: Disease

## Description
Cardiolipin (CL) is an important component of the inner mitochondrial membrane where it constitutes about 20% of the total lipid composition. It is essential for the optimal function of numerous enzymes that are involved in mitochondrial energy metabolism. (Wikipedia) Cardiolipin biosynthesis occurs mainly in the mitochondria, but there also exists an alternative synthesis route for CDP-diacylglycerol that takes place in the endoplasmic reticulum. This second route may supplement this pathway. All membrane-localized enzymes are coloured dark green in the image. First, dihydroxyacetone phosphate (or glycerone phosphate) from glycolysis is used by the cytosolic enzyme glycerol-3-phosphate dehydrogenase [NAD(+)] to synthesize sn-glycerol 3-phosphate. Second, the mitochondrial outer membrane enzyme glycerol-3-phosphate acyltransferase esterifies an acyl-group to the sn-1 position of sn-glycerol 3-phosphate to form 1-acyl-sn-glycerol 3-phosphate (lysophosphatidic acid or LPA). Third, the enzyme 1-acyl-sn-glycerol-3-phosphate acyltransferase converts LPA into phosphatidic acid (PA or 1,2-diacyl-sn-glycerol 3-phosphate) by esterifying an acyl-group to the sn-2 position of the glycerol backbone. PA is then transferred to the inner mitochondrial membrane to continue cardiolipin synthesis. Fourth, magnesium-dependent phosphatidate cytidylyltransferase catalyzes the conversion of PA into CDP-diacylglycerol. Fifth, CDP-diacylglycerol--glycerol-3-phosphate 3-phosphatidyltransferase synthesizes phosphatidylglycerophosphate (PGP). Sixth, phosphatidylglycerophosphatase and protein-tyrosine phosphatase dephosphorylates PGP to form phosphatidylglycerol (PG). Last, cardiolipin synthase catalyzes the synthesis of cardiolipin by transferring a phosphatidyl group from a second CDP-diacylglycerol to PG. It requires a divalent metal cation cofactor. Newly synthesized cardiolipins undergo remodeling, a process carried out by the enzyme tafazzin. A mutated tafazzin gene disrupts this post-synthetic remodeling and causes Barth syndrome (BTHS), an X-linked human disease (PMID: 16973164). BTHS patients seem to lack acyl specificity and consequently, many potential cardiolipin species can exist (PMID: 16226238).

## Steps
1. NADH + Dihydroxyacetone phosphate + Hydrogen Ion => NAD + Glycerol 3-phosphate; enzyme: Glycerol-3-phosphate dehydrogenase [NAD(+)], cytoplasmic (GPD1)
2. Anteisotridecanoyl-CoA + Glycerol 3-phosphate => Coenzyme A + LPA(a-13:0/0:0); enzyme: Glycerol-3-phosphate acyltransferase 1, mitochondrial (GPAM)
3. Isoheneicosanoyl-CoA + LPA(a-13:0/0:0) => Coenzyme A + PA(a-13:0/i-21:0); enzyme: 1-acyl-sn-glycerol-3-phosphate acyltransferase epsilon (AGPAT5)
4. Cytidine triphosphate + PA(a-13:0/i-21:0) => CDP-DG(a-13:0/i-21:0) + Pyrophosphate; enzyme: Phosphatidate cytidylyltransferase 2 (CDS2); EC 2.7.7.41
5. CDP-DG(a-13:0/i-21:0) + Glycerol 3-phosphate => Cytidine monophosphate + PGP(a-13:0/i-21:0); enzyme: CDP-diacylglycerol--glycerol-3-phosphate 3-phosphatidyltransferase, mitochondrial (PGS1); EC 2.7.8.5
6. PGP(a-13:0/i-21:0) + Water => PG(a-13:0/i-21:0) + Phosphate; enzyme: Phosphatidylglycerophosphatase and protein-tyrosine phosphatase 1 (PTPMT1)
7. PG(a-13:0/i-21:0) + CDP-DG(i-18:0/i-14:0) => Cytidine monophosphate + CL(a-13:0/i-21:0/i-18:0/i-14:0); enzyme: Cardiolipin synthase (CRLS1)

## Linked pathways
Glycolysis via Dihydroxyacetone phosphate

## Proteins
Phosphatidate cytidylyltransferase 2 (CDS2, O95674); Cardiolipin synthase (CRLS1, Q9UJA2); CDP-diacylglycerol--glycerol-3-phosphate 3-phosphatidyltransferase, mitochondrial (PGS1, Q32NB8); Glycerol-3-phosphate acyltransferase 1, mitochondrial (GPAM, Q9HCL2); Glycerol-3-phosphate dehydrogenase [NAD(+)], cytoplasmic (GPD1, P21695); Phosphatidylglycerophosphatase and protein-tyrosine phosphatase 1 (PTPMT1, Q8WUK0); 1-acyl-sn-glycerol-3-phosphate acyltransferase epsilon (AGPAT5, Q9NUQ2)

## Metabolites
Anteisotridecanoyl-CoA; CDP-DG(a-13:0/i-21:0); CDP-DG(i-18:0/i-14:0); CL(a-13:0/i-21:0/i-18:0/i-14:0); Coenzyme A; Cytidine monophosphate; Cytidine triphosphate; Dihydroxyacetone phosphate; Glycerol 3-phosphate; Hydrogen Ion; Isoheneicosanoyl-CoA; LPA(a-13:0/0:0); NAD; NADH; PA(a-13:0/i-21:0); PG(a-13:0/i-21:0); PGP(a-13:0/i-21:0); Phosphate; Pyrophosphate; Water

## References
PMID 16678169, PMID 21173190, PMID 22409430, PMID 18238778, PMID 16460752, PMID 24549054, PMID 7772607, PMID 14702039, PMID 17974005